Fatty acid metabolism - Capnocytophaga stomatis
KEGG pathway csto01212
Organism: Capnocytophaga stomatis (Prokaryotes > Bacteria > Bacteroidota > Capnocytophaga)
Genes are placed on KEGG's reference pathway by orthology. The organism may not use every step.
Class: Pathway map

Fatty acid biosynthesis, elongation (module M00083, complete in this genome):
Step 1: Acetyl-[acyl-carrier protein] + Malonyl-[acyl-carrier protein] => Acetoacetyl-[acp]. Acetyl-[acyl-carrier protein] + Malonyl-[acyl-carrier protein] <=> Acetoacetyl-[acp] + CO2 + Acyl-carrier protein (R04355, EC 2.3.1.179). Catalysed by 3-oxoacyl-[acyl-carrier-protein] synthase II: CGC58_06665, fabF (CGC58_07655).
Step 2: Acetoacetyl-[acp] => (3R)-3-Hydroxybutanoyl-[acyl-carrier protein]. (3R)-3-Hydroxybutanoyl-[acyl-carrier protein] + NADP+ <=> Acetoacetyl-[acp] + NADPH + H+ (R04533, EC 1.1.1.100). Catalysed by 3-oxoacyl-[acyl-carrier protein] reductase: fabG (CGC58_01120).
Step 3: (3R)-3-Hydroxybutanoyl-[acyl-carrier protein] => But-2-enoyl-[acyl-carrier protein]. (3R)-3-Hydroxybutanoyl-[acyl-carrier protein] <=> But-2-enoyl-[acyl-carrier protein] + H2O (R04428, EC 4.2.1.59). Catalysed by UDP-3-O-[3-hydroxymyristoyl] N-acetylglucosamine deacetylase / 3-hydroxyacyl-[acyl-carrier-protein] dehydratase: CGC58_01665.
Step 4: But-2-enoyl-[acyl-carrier protein] => Butyryl-[acp]. Butyryl-[acp] + NAD+ <=> But-2-enoyl-[acyl-carrier protein] + NADH + H+ (R04429, EC 1.3.1.9). Catalysed by enoyl-[acyl-carrier protein] reductase I: CGC58_08670; enoyl-[acyl-carrier protein] reductase II: CGC58_03980. Alternatively: Butyryl-[acp] + NADP+ <=> But-2-enoyl-[acyl-carrier protein] + NADPH + H+ (R04430, EC 1.3.1.10). Catalysed by enoyl-[acyl-carrier protein] reductase I: CGC58_08670.
Step 5: Butyryl-[acp] + Malonyl-[acyl-carrier protein] => 3-Oxohexanoyl-[acp]. Butyryl-[acp] + Malonyl-[acyl-carrier protein] <=> 3-Oxohexanoyl-[acp] + CO2 + Acyl-carrier protein (R04952, EC 2.3.1.179). Catalysed by 3-oxoacyl-[acyl-carrier-protein] synthase II: CGC58_06665, fabF.
Step 6: 3-Oxohexanoyl-[acp] => (3R)-3-Hydroxyhexanoyl-[acyl-carrier protein]. (3R)-3-Hydroxyhexanoyl-[acyl-carrier protein] + NADP+ <=> 3-Oxohexanoyl-[acp] + NADPH + H+ (R04953, EC 1.1.1.100). Catalysed by 3-oxoacyl-[acyl-carrier protein] reductase: fabG.
Step 7: (3R)-3-Hydroxyhexanoyl-[acyl-carrier protein] => trans-Hex-2-enoyl-[acp]. (3R)-3-Hydroxyhexanoyl-[acyl-carrier protein] <=> trans-Hex-2-enoyl-[acp] + H2O (R04954, EC 4.2.1.59). Catalysed by UDP-3-O-[3-hydroxymyristoyl] N-acetylglucosamine deacetylase / 3-hydroxyacyl-[acyl-carrier-protein] dehydratase: CGC58_01665.
Step 8: trans-Hex-2-enoyl-[acp] => Hexanoyl-[acp]. Hexanoyl-[acp] + NAD+ <=> trans-Hex-2-enoyl-[acp] + NADH + H+ (R04955, EC 1.3.1.9). Catalysed by enoyl-[acyl-carrier protein] reductase I: CGC58_08670; enoyl-[acyl-carrier protein] reductase II: CGC58_03980. Alternatively: Hexanoyl-[acp] + NADP+ <=> trans-Hex-2-enoyl-[acp] + NADPH + H+ (R04956, EC 1.3.1.10). Catalysed by enoyl-[acyl-carrier protein] reductase I: CGC58_08670.
Step 9: Hexanoyl-[acp] + Malonyl-[acyl-carrier protein] => 3-Oxooctanoyl-[acp]. Hexanoyl-[acp] + Malonyl-[acyl-carrier protein] <=> 3-Oxooctanoyl-[acp] + CO2 + Acyl-carrier protein (R04957, EC 2.3.1.179). Catalysed by 3-oxoacyl-[acyl-carrier-protein] synthase II: CGC58_06665, fabF.
Step 10: 3-Oxooctanoyl-[acp] => (3R)-3-Hydroxyoctanoyl-[acyl-carrier protein]. (3R)-3-Hydroxyoctanoyl-[acyl-carrier protein] + NADP+ <=> 3-Oxooctanoyl-[acp] + NADPH + H+ (R04536, EC 1.1.1.100). Catalysed by 3-oxoacyl-[acyl-carrier protein] reductase: fabG.
Step 11: (3R)-3-Hydroxyoctanoyl-[acyl-carrier protein] => trans-Oct-2-enoyl-[acp]. (3R)-3-Hydroxyoctanoyl-[acyl-carrier protein] <=> trans-Oct-2-enoyl-[acp] + H2O (R04537, EC 4.2.1.59). Catalysed by UDP-3-O-[3-hydroxymyristoyl] N-acetylglucosamine deacetylase / 3-hydroxyacyl-[acyl-carrier-protein] dehydratase: CGC58_01665.
Step 12: trans-Oct-2-enoyl-[acp] => Octanoyl-[acp]. Octanoyl-[acp] + NAD+ <=> trans-Oct-2-enoyl-[acp] + NADH + H+ (R04958, EC 1.3.1.9). Catalysed by enoyl-[acyl-carrier protein] reductase I: CGC58_08670; enoyl-[acyl-carrier protein] reductase II: CGC58_03980. Alternatively: Octanoyl-[acp] + NADP+ <=> trans-Oct-2-enoyl-[acp] + NADPH + H+ (R04959, EC 1.3.1.10). Catalysed by enoyl-[acyl-carrier protein] reductase I: CGC58_08670.
Step 13: Octanoyl-[acp] + Malonyl-[acyl-carrier protein] => 3-Oxodecanoyl-[acp]. Octanoyl-[acp] + Malonyl-[acyl-carrier protein] <=> 3-Oxodecanoyl-[acp] + CO2 + Acyl-carrier protein (R04960, EC 2.3.1.179). Catalysed by 3-oxoacyl-[acyl-carrier-protein] synthase II: CGC58_06665, fabF.
Step 14: 3-Oxodecanoyl-[acp] => (3R)-3-Hydroxydecanoyl-[acyl-carrier protein]. (3R)-3-Hydroxydecanoyl-[acyl-carrier protein] + NADP+ <=> 3-Oxodecanoyl-[acp] + NADPH (R04534, EC 1.1.1.100). Catalysed by 3-oxoacyl-[acyl-carrier protein] reductase: fabG.
Step 15: (3R)-3-Hydroxydecanoyl-[acyl-carrier protein] => trans-Dec-2-enoyl-[acp]. (3R)-3-Hydroxydecanoyl-[acyl-carrier protein] <=> trans-Dec-2-enoyl-[acp] + H2O (R04535, EC 4.2.1.59). Catalysed by UDP-3-O-[3-hydroxymyristoyl] N-acetylglucosamine deacetylase / 3-hydroxyacyl-[acyl-carrier-protein] dehydratase: CGC58_01665.
Step 16: trans-Dec-2-enoyl-[acp] => Decanoyl-[acp]. Decanoyl-[acp] + NAD+ <=> trans-Dec-2-enoyl-[acp] + NADH + H+ (R04961, EC 1.3.1.9). Catalysed by enoyl-[acyl-carrier protein] reductase I: CGC58_08670; enoyl-[acyl-carrier protein] reductase II: CGC58_03980. Alternatively: Decanoyl-[acp] + NADP+ <=> trans-Dec-2-enoyl-[acp] + NADPH + H+ (R04962, EC 1.3.1.10). Catalysed by enoyl-[acyl-carrier protein] reductase I: CGC58_08670.
Step 17: Decanoyl-[acp] + Malonyl-[acyl-carrier protein] => 3-Oxododecanoyl-[acp]. Decanoyl-[acp] + Malonyl-[acyl-carrier protein] <=> 3-Oxododecanoyl-[acp] + CO2 + Acyl-carrier protein (R04963, EC 2.3.1.179). Catalysed by 3-oxoacyl-[acyl-carrier-protein] synthase II: CGC58_06665, fabF.
Step 18: 3-Oxododecanoyl-[acp] => (3R)-3-Hydroxydodecanoyl-[acyl-carrier protein]. (3R)-3-Hydroxydodecanoyl-[acyl-carrier protein] + NADP+ <=> 3-Oxododecanoyl-[acp] + NADPH + H+ (R04964, EC 1.1.1.100). Catalysed by 3-oxoacyl-[acyl-carrier protein] reductase: fabG.
Step 19: (3R)-3-Hydroxydodecanoyl-[acyl-carrier protein] => trans-Dodec-2-enoyl-[acp]. (3R)-3-Hydroxydodecanoyl-[acyl-carrier protein] <=> trans-Dodec-2-enoyl-[acp] + H2O (R04965, EC 4.2.1.59). Catalysed by UDP-3-O-[3-hydroxymyristoyl] N-acetylglucosamine deacetylase / 3-hydroxyacyl-[acyl-carrier-protein] dehydratase: CGC58_01665.
Step 20: trans-Dodec-2-enoyl-[acp] => Dodecanoyl-[acyl-carrier protein]. Dodecanoyl-[acyl-carrier protein] + NAD+ <=> trans-Dodec-2-enoyl-[acp] + NADH + H+ (R04724, EC 1.3.1.9). Catalysed by enoyl-[acyl-carrier protein] reductase I: CGC58_08670; enoyl-[acyl-carrier protein] reductase II: CGC58_03980. Alternatively: Dodecanoyl-[acyl-carrier protein] + NADP+ <=> trans-Dodec-2-enoyl-[acp] + NADPH + H+ (R04725, EC 1.3.1.10). Catalysed by enoyl-[acyl-carrier protein] reductase I: CGC58_08670.
Step 21: Dodecanoyl-[acyl-carrier protein] + Malonyl-[acyl-carrier protein] => 3-Oxotetradecanoyl-[acp]. Dodecanoyl-[acyl-carrier protein] + Malonyl-[acyl-carrier protein] <=> 3-Oxotetradecanoyl-[acp] + CO2 + Acyl-carrier protein (R04726, EC 2.3.1.179). Catalysed by 3-oxoacyl-[acyl-carrier-protein] synthase II: CGC58_06665, fabF.
Step 22: 3-Oxotetradecanoyl-[acp] => (3R)-3-Hydroxytetradecanoyl-[acyl-carrier protein]. (3R)-3-Hydroxytetradecanoyl-[acyl-carrier protein] + NADP+ <=> 3-Oxotetradecanoyl-[acp] + NADPH + H+ (R04566, EC 1.1.1.100). Catalysed by 3-oxoacyl-[acyl-carrier protein] reductase: fabG.
Step 23: (3R)-3-Hydroxytetradecanoyl-[acyl-carrier protein] => trans-Tetradec-2-enoyl-[acp]. (3R)-3-Hydroxytetradecanoyl-[acyl-carrier protein] <=> trans-Tetradec-2-enoyl-[acp] + H2O (R04568, EC 4.2.1.59). Catalysed by UDP-3-O-[3-hydroxymyristoyl] N-acetylglucosamine deacetylase / 3-hydroxyacyl-[acyl-carrier-protein] dehydratase: CGC58_01665.
Step 24: trans-Tetradec-2-enoyl-[acp] => Tetradecanoyl-[acp]. Tetradecanoyl-[acp] + NAD+ <=> trans-Tetradec-2-enoyl-[acp] + NADH + H+ (R04966, EC 1.3.1.9). Catalysed by enoyl-[acyl-carrier protein] reductase I: CGC58_08670; enoyl-[acyl-carrier protein] reductase II: CGC58_03980. Alternatively: Tetradecanoyl-[acp] + NADP+ <=> trans-Tetradec-2-enoyl-[acp] + NADPH + H+ (R04967, EC 1.3.1.10). Catalysed by enoyl-[acyl-carrier protein] reductase I: CGC58_08670.
Step 25: Tetradecanoyl-[acp] + Malonyl-[acyl-carrier protein] => 3-Oxohexadecanoyl-[acp]. Tetradecanoyl-[acp] + Malonyl-[acyl-carrier protein] <=> 3-Oxohexadecanoyl-[acp] + CO2 + Acyl-carrier protein (R04968, EC 2.3.1.179). Catalysed by 3-oxoacyl-[acyl-carrier-protein] synthase II: CGC58_06665, fabF.
Step 26: 3-Oxohexadecanoyl-[acp] => (3R)-3-Hydroxypalmitoyl-[acyl-carrier protein]. (3R)-3-Hydroxypalmitoyl-[acyl-carrier protein] + NADP+ <=> 3-Oxohexadecanoyl-[acp] + NADPH + H+ (R04543, EC 1.1.1.100). Catalysed by 3-oxoacyl-[acyl-carrier protein] reductase: fabG.
Step 27: (3R)-3-Hydroxypalmitoyl-[acyl-carrier protein] => trans-Hexadec-2-enoyl-[acp]. (3R)-3-Hydroxypalmitoyl-[acyl-carrier protein] <=> trans-Hexadec-2-enoyl-[acp] + H2O (R04544, EC 4.2.1.59). Catalysed by UDP-3-O-[3-hydroxymyristoyl] N-acetylglucosamine deacetylase / 3-hydroxyacyl-[acyl-carrier-protein] dehydratase: CGC58_01665.
Step 28: trans-Hexadec-2-enoyl-[acp] => Hexadecanoyl-[acp]. Hexadecanoyl-[acp] + NAD+ <=> trans-Hexadec-2-enoyl-[acp] + NADH + H+ (R04969, EC 1.3.1.9). Catalysed by enoyl-[acyl-carrier protein] reductase I: CGC58_08670; enoyl-[acyl-carrier protein] reductase II: CGC58_03980. Alternatively: Hexadecanoyl-[acp] + NADP+ <=> trans-Hexadec-2-enoyl-[acp] + NADPH + H+ (R04970, EC 1.3.1.10). Catalysed by enoyl-[acyl-carrier protein] reductase I: CGC58_08670.

Fatty acid biosynthesis, initiation (module M00082, complete in this genome):
Step 1: Acetyl-CoA => Malonyl-CoA. ATP + Acetyl-CoA + HCO3- <=> ADP + Orthophosphate + Malonyl-CoA (R00742, EC 6.4.1.2). Catalysed by acetyl-CoA carboxylase, biotin carboxylase subunit: accC (CGC58_11000); acetyl-CoA carboxylase carboxyl transferase subunit alpha: CGC58_07725; acetyl-CoA carboxylase carboxyl transferase subunit beta: CGC58_04725; acetyl-CoA carboxylase biotin carboxyl carrier protein: accB (CGC58_10995).
Step 2: Malonyl-CoA => Malonyl-[acyl-carrier protein]. Malonyl-CoA + Acyl-carrier protein <=> CoA + Malonyl-[acyl-carrier protein] (R01626, EC 2.3.1.39). Catalysed by [acyl-carrier-protein] S-malonyltransferase: fabD (CGC58_02125).
Step 3: From the substrate of step 1: Acetyl-CoA => Acetyl-[acyl-carrier protein]. Reaction R01624. No gene is listed for this step.
Step 4: Acetyl-[acyl-carrier protein] + Malonyl-[acyl-carrier protein] => Acetoacetyl-[acp]. Reaction R04355 (CGC58_06665, fabF), as in step 1 of module M00083.
* Alternative to steps 3-4: Acetyl-CoA + Malonyl-[acyl-carrier protein] => Acetoacetyl-[acp]. Acetyl-CoA + Malonyl-[acyl-carrier protein] <=> Acetoacetyl-[acp] + CoA + CO2 (R10707, EC 2.3.1.180). Catalysed by 3-oxoacyl-[acyl-carrier-protein] synthase III: CGC58_09310, CGC58_10990.

Further reactions:
* (S)-3-Hydroxyhexadecanoyl-CoA <=> 3-Oxopalmitoyl-CoA. (S)-3-Hydroxyhexadecanoyl-CoA + NAD+ <=> 3-Oxopalmitoyl-CoA + NADH + H+ (R04737, EC 1.1.1.35). Catalysed by 3-hydroxyacyl-CoA dehydrogenase: CGC58_10225.
* 3-Oxopalmitoyl-CoA <=> Tetradecanoyl-CoA + Acetyl-CoA. Tetradecanoyl-CoA + Acetyl-CoA <=> CoA + 3-Oxopalmitoyl-CoA (R03991, EC 2.3.1.16). Catalysed by acetyl-CoA acyltransferase: CGC58_00850.
* (S)-3-Hydroxytetradecanoyl-CoA <=> 3-Oxotetradecanoyl-CoA. (S)-3-Hydroxytetradecanoyl-CoA + NAD+ <=> 3-Oxotetradecanoyl-CoA + NADH (R04739, EC 1.1.1.35). Catalysed by 3-hydroxyacyl-CoA dehydrogenase: CGC58_10225.
* 3-Oxotetradecanoyl-CoA <=> Lauroyl-CoA + Acetyl-CoA. Lauroyl-CoA + Acetyl-CoA <=> CoA + 3-Oxotetradecanoyl-CoA (R03858, EC 2.3.1.16). Catalysed by acetyl-CoA acyltransferase: CGC58_00850.
* (S)-3-Hydroxydodecanoyl-CoA <=> 3-Oxododecanoyl-CoA. (S)-3-Hydroxydodecanoyl-CoA + NAD+ <=> 3-Oxododecanoyl-CoA + NADH + H+ (R04741, EC 1.1.1.35). Catalysed by 3-hydroxyacyl-CoA dehydrogenase: CGC58_10225.
* 3-Oxododecanoyl-CoA <=> Decanoyl-CoA + Acetyl-CoA. Decanoyl-CoA + Acetyl-CoA <=> CoA + 3-Oxododecanoyl-CoA (R04742, EC 2.3.1.16). Catalysed by acetyl-CoA acyltransferase: CGC58_00850.
* (S)-Hydroxydecanoyl-CoA <=> 3-Oxodecanoyl-CoA. (S)-Hydroxydecanoyl-CoA + NAD+ <=> 3-Oxodecanoyl-CoA + NADH + H+ (R04743, EC 1.1.1.35). Catalysed by 3-hydroxyacyl-CoA dehydrogenase: CGC58_10225.
* 3-Oxodecanoyl-CoA <=> Octanoyl-CoA + Acetyl-CoA. Octanoyl-CoA + Acetyl-CoA <=> CoA + 3-Oxodecanoyl-CoA (R03778, EC 2.3.1.16). Catalysed by acetyl-CoA acyltransferase: CGC58_00850.
* (S)-3-Hydroxyoctanoyl-CoA <=> 3-Oxooctanoyl-CoA. (S)-3-Hydroxyoctanoyl-CoA + NAD+ <=> 3-Oxooctanoyl-CoA + NADH + H+ (R04745, EC 1.1.1.35). Catalysed by 3-hydroxyacyl-CoA dehydrogenase: CGC58_10225.
* 3-Oxooctanoyl-CoA <=> Hexanoyl-CoA + Acetyl-CoA. Hexanoyl-CoA + Acetyl-CoA <=> CoA + 3-Oxooctanoyl-CoA (R04747, EC 2.3.1.16). Catalysed by acetyl-CoA acyltransferase: CGC58_00850.
* (S)-Hydroxyhexanoyl-CoA <=> 3-Oxohexanoyl-CoA. (S)-Hydroxyhexanoyl-CoA + NAD+ <=> 3-Oxohexanoyl-CoA + NADH + H+ (R04748, EC 1.1.1.35). Catalysed by 3-hydroxyacyl-CoA dehydrogenase: CGC58_10225.
* 3-Oxohexanoyl-CoA <=> Butanoyl-CoA + Acetyl-CoA. Acetyl-CoA + Butanoyl-CoA <=> CoA + 3-Oxohexanoyl-CoA (R01177, EC 2.3.1.16). Catalysed by acetyl-CoA acyltransferase: CGC58_00850.
* (S)-3-Hydroxybutanoyl-CoA <=> Acetoacetyl-CoA. (S)-3-Hydroxybutanoyl-CoA + NAD+ <=> Acetoacetyl-CoA + NADH + H+ (R01975, EC 1.1.1.35). Catalysed by 3-hydroxyacyl-CoA dehydrogenase: CGC58_10225.
* Acetoacetyl-CoA <=> Acetyl-CoA. 2 Acetyl-CoA <=> CoA + Acetoacetyl-CoA (R00238, EC 2.3.1.16). Catalysed by acetyl-CoA acyltransferase: CGC58_00850.
* Hexadecanoic acid => Palmitoyl-CoA. ATP + Hexadecanoic acid + CoA <=> AMP + Palmitoyl-CoA + Diphosphate (R01280, EC 6.2.1.3). Catalysed by long-chain-fatty-acid---CoA ligase: CGC58_00840, CGC58_11365.
* Hexadecanoyl-[acp] => 3-Oxostearoyl-[acp]. Hexadecanoyl-[acp] + Malonyl-[acyl-carrier protein] <=> 3-Oxostearoyl-[acp] + Acyl-carrier protein + CO2 (R07762, EC 2.3.1.179). Catalysed by 3-oxoacyl-[acyl-carrier-protein] synthase II: CGC58_06665, fabF.
* 3-Oxostearoyl-[acp] => (3R)-3-Hydroxyoctadecanoyl-[acyl-carrier protein]. 3-Oxostearoyl-[acp] + NADPH + H+ <=> (3R)-3-Hydroxyoctadecanoyl-[acyl-carrier protein] + NADP+ (R07763, EC 1.1.1.100). Catalysed by 3-oxoacyl-[acyl-carrier protein] reductase: fabG.
* (2E)-Octadecenoyl-[acp] => Octadecanoyl-[acyl-carrier protein]. (2E)-Octadecenoyl-[acp] + NADH + H+ <=> Octadecanoyl-[acyl-carrier protein] + NAD+ (R07765, EC 1.3.1.9). Catalysed by enoyl-[acyl-carrier protein] reductase I: CGC58_08670; enoyl-[acyl-carrier protein] reductase II: CGC58_03980.

Modules complete in this genome:
* beta-Oxidation, acyl-CoA synthesis (M00086)
* Fatty acid biosynthesis, initiation (M00082)
* Fatty acid biosynthesis, elongation (M00083)
